iUMN146_1321 (pascalaldo/bigg_models_data): genome-scale metabolic model of an organism or community that the file does not name
File iUMN146_1321.xml in the GitHub repository pascalaldo/bigg_models_data.

The model has 2737 reactions, 1945 metabolites and 1320 genes. Metabolites by compartment: cytosol 1086, periplasm 474, extracellular space 385.
The model file names no subsystems; reactions are grouped by the subsystem or pathway that their identifiers have in BiGG, VMH, KEGG or MetaCyc, so a group may be only a fragment of its pathway.

Subsystems (reactions, genes):
- Transport, Inner Membrane: 331, 237
- Transport, Outer Membrane Porin: 289, 7
- Glycerophospholipid metabolism: 248, 26
- Cofactor and Prosthetic Group Biosynthesis: 228, 179
- Exchange and demand reactions: 219, 0
- Exchange/demand reaction: 173, 0
- Alternate Carbon Metabolism: 172, 149
- Nucleotide Salvage Pathway: 141, 85
- Cell Envelope Biosynthesis: 134, 53
- Inorganic Ion Transport and Metabolism: 119, 77
- Lipopolysaccharide Biosynthesis / Recycling: 69, 51
- Membrane Lipid Metabolism: 49, 15
- Transport, Outer Membrane: 46, 25
- Oxidative Phosphorylation: 46, 88
- Arginine and proline metabolism: 41, 40
- Murein Recycling: 37, 28
- Transport: 27, 27
- Purine and Pyrimidine Biosynthesis: 25, 22
- Tyrosine, Tryptophan, and Phenylalanine Metabolism: 23, 24
- tRNA charging: 22, 23
- Glycolysis / Gluconeogenesis: 22, 32
- Reactions with no subsystem: 21, 25
- Valine, leucine, and isoleucine metabolism: 17, 17
- Threonine and Lysine Metabolism: 17, 18
- Murein Biosynthesis: 16, 11
- Citric Acid Cycle: 14, 21
- Cysteine Metabolism: 14, 23
- Methionine Metabolism: 14, 13
- Glycine and Serine Metabolism: 14, 14
- Pyruvate metabolism: 12, 28
- Pentose phosphate pathway: 12, 14
- Nitrogen metabolism: 11, 17
- Histidine metabolism: 10, 9
- Methylglyoxal Metabolism: 9, 8
- Alanine and Aspartate Metabolism: 9, 12
- Folate Metabolism: 9, 10
- Anaplerotic Reactions: 8, 10
- Transport, periplasmatic: 7, 2
- Glutamate metabolism: 6, 9
- Glyoxylate Metabolism: 4, 4
- Lysine metabolism: 3, 3
- Alternate Carbon source: 3, 5
- Fatty Acid Degradation: 3, 1
- Alternate Carbon: 2, 1
- Biomass and maintenance functions: 2, 1
- ROS Detoxification: 2, 4
- Respiration: 2, 1
- Glycine, serine, alanine, and threonine metabolism: 2, 2
- iron metabolism: 2, 2
- penicillin breakdown: 2, 4
- NAD Metabolism: 2, 3
- Glycine, serine and threonine metabolism: 1, 1
- Alternate Carbon and Nitrogen source, Amines and Polyamines Metabolism: 1, 1
- Other Amino Acid Metabolism: 1, 1
- Sulfite metabolism: 1, 1
- Iron uptake and metabolism: 1, 3
- Glutathione metabolism: 1, 1
- Butanoate metabolism: 1, 1
- Ubiquinone and other terpenoid-quinone biosynthesis: 1, 1
- Selenoamino acid metabolism: 1, 1
- Sulfur metabolism: 1, 2
- Cofactor and Prosthetic Group Metabolism: 1, 4
- Nucleotides and nucleic acids: 1, 0
- Translation: 1, 1
- Fatty acid oxidation: 1, 1
- Purine synthesis: 1, 1
- Tryptophan metabolism: 1, 1
- Transport, extracellular: 1, 0
- Benzoate degradation: 1, 1
- siderophore biosynthesis: 1, 1
- Aromatic Acid Breakdown: 1, 4
- Fructose and mannose metabolism: 1, 1
- Aminosugar metabolism: 1, 1
- Lipids: 1, 1
- Ubiquinone Biosynthesis: 1, 1
- Carbohydrate Metabolism: 1, 1
- TCA cycle: 1, 1
- Phenylalanine metabolism: 1, 1

Biomass reaction E. coli biomass objective function (iJO1366) - WT - with 53.95 GAM estimate: 0.000223 10-Formyltetrahydrofolate [cytosol] + 0.000223 2-Demethylmenaquinol 8 [cytosol] + 2.5e-05 [2Fe-2S] iron-sulfur cluster [cytosol] + 0.000248 [4Fe-4S] iron-sulfur cluster [cytosol] + 0.000223 5-Methyltetrahydrofolate [cytosol] + 0.000279 Acetyl-CoA [cytosol] + 0.000223 Adenosylcobalamin [cytosol] + 0.499149 L-Alanine [cytosol] + 0.000223 S-Adenosyl-L-methionine [cytosol] + 0.28742 L-Arginine [cytosol] + 0.234232 L-Asparagine [cytosol] + 0.234232 L-Aspartate [cytosol] + 54.12 ATP [cytosol] + 0.000116 bis-molybdopterin guanine dinucleotide [cytosol] + 2e-06 Biotin [cytosol] + 0.004952 Calcium [cytosol] + 0.000223 chorismate [cytosol] + 0.004952 Chloride [cytosol] + 0.002944 cardiolipin (tetrahexadecanoyl, n-C16:0) [periplasm] + 0.00229 cardiolipin (tetrahexadec-9-enoyl, n-C16:1) [periplasm] + 0.00118 cardiolipin (tetraoctadec-11-enoyl, n-C18:1) [periplasm] + 0.000168 Coenzyme A [cytosol] + 2.4e-05 Co2+ [cytosol] + 0.008151 core oligosaccharide lipid A [extracellular space] + 0.129799 CTP [cytosol] + 0.000674 Cu2+ [cytosol] + 0.088988 L-Cysteine [cytosol] + 0.024805 dATP [cytosol] + 0.025612 dCTP [cytosol] + 0.025612 dGTP [cytosol] + 0.024805 dTTP [cytosol] + 0.000223 Enterochelin [cytosol] + 0.000223 Flavin adenine dinucleotide oxidized [cytosol] + 0.006388 Fe2+ [cytosol] + 0.007428 Fe3+ [cytosol] + 0.255712 L-Glutamine [cytosol] + 0.255712 L-Glutamate [cytosol] + 0.595297 Glycine [cytosol] + 0.154187 Glycogen [cytosol] + 0.000223 Reduced glutathione [cytosol] + 0.209121 GTP [cytosol] + 48.7529 H2O [cytosol] + 0.000223 Heme O [cytosol] + 0.092056 L-Histidine [cytosol] + 0.282306 L-Isoleucine [cytosol] + 0.18569 potassium [cytosol] + 0.437778 L-Leucine [cytosol] + 3e-06 lipoate (protein bound) [cytosol] + 0.333448 L-Lysine [cytosol] + 3.1e-05 Malonyl-CoA [cytosol] + 0.149336 L-Methionine [cytosol] + 0.008253 magnesium [cytosol] + 0.000223 5,10-Methylenetetrahydrofolate [cytosol] + 0.000658 Mn2+ [cytosol] + 7e-06 Molybdate [cytosol] + 7e-06 molybdopterin cytosine dinucleotide [cytosol] + 7e-06 molybdopterin guanine dinucleotide [cytosol] + 0.000223 Menaquinol 8 [cytosol] + 0.001345 two linked disacharide tripeptide murein units (uncrosslinked, middle of chain) [periplasm] + 0.000605 two disacharide linked murein units, tripeptide crosslinked tetrapeptide (A2pm->D-ala) (middle of chain) [periplasm] + 0.005381 two linked disacharide tetrapeptide murein units (uncrosslinked, middle of chain) [periplasm] + 0.005448 two disacharide linked murein units, tetrapeptide corsslinked tetrapeptide (A2pm->D-ala) (middle of chain) [periplasm] + 0.000673 three disacharide linked murein units (tetrapeptide crosslinked tetrapeptide (A2pm->D-ala) & tetrapeptide corsslinked tetrapeptide (A2pm->D-ala)) (middle of chain) [periplasm] + 0.001787 Nicotinamide adenine dinucleotide [cytosol] + 4.5e-05 Nicotinamide adenine dinucleotide - reduced [cytosol] + 0.000112 Nicotinamide adenine dinucleotide phosphate [cytosol] + 0.000335 Nicotinamide adenine dinucleotide phosphate - reduced [cytosol] + 0.012379 Ammonium [cytosol] + 0.000307 nickel [cytosol] + 0.012366 phosphatidylethanolamine (dihexadecanoyl, n-C16:0) [cytosol] + 0.031798 phosphatidylethanolamine (dihexadecanoyl, n-C16:0) [periplasm] + 0.009618 phosphatidylethanolamine (dihexadec-9enoyl, n-C16:1) [cytosol] + 0.024732 phosphatidylethanolamine (dihexadec-9enoyl, n-C16:1) [periplasm] + 0.004957 phosphatidylethanolamine (dioctadec-11-enoyl, n-C18:1) [cytosol] + 0.012747 phosphatidylethanolamine (dioctadec-11-enoyl, n-C18:1) [periplasm] + 0.005707 Phosphatidylglycerol (dihexadecanoyl, n-C16:0) [cytosol] + 0.004892 Phosphatidylglycerol (dihexadecanoyl, n-C16:0) [periplasm] + 0.004439 Phosphatidylglycerol (dihexadec-9-enoyl, n-C16:1) [cytosol] + 0.003805 Phosphatidylglycerol (dihexadec-9-enoyl, n-C16:1) [periplasm] + 0.002288 Phosphatidylglycerol (dioctadec-11-enoyl, n-C18:1) [cytosol] + 0.001961 Phosphatidylglycerol (dioctadec-11-enoyl, n-C18:1) [periplasm] + 0.180021 L-Phenylalanine [cytosol] + 0.000223 Protoheme [cytosol] + 0.214798 L-Proline [cytosol] + 0.03327 Putrescine [cytosol] + 0.000223 Pyridoxal 5'-phosphate [cytosol] + 0.000223 Ubiquinol-8 [cytosol] + 0.000223 Riboflavin [cytosol] + 0.209684 L-Serine [cytosol] + 0.000223 Siroheme [cytosol] + 0.004126 Sulfate [cytosol] + 0.006744 Spermidine [cytosol] + 9.8e-05 Succinyl-CoA [cytosol] + 0.000223 5,6,7,8-Tetrahydrofolate [cytosol] + 0.000223 Thiamine diphosphate [cytosol] + 0.246506 L-Threonine [cytosol] + 0.055234 L-Tryptophan [cytosol] + 0.133993 L-Tyrosine [cytosol] + 5.5e-05 Undecaprenyl diphosphate [cytosol] + 0.140101 UTP [cytosol] + 0.411184 L-Valine [cytosol] + 0.000324 Zinc [cytosol] => 53.95 ADP [cytosol] + 53.95 H+ [cytosol] + 53.9459 Phosphate [cytosol] + 0.749831 Diphosphate [cytosol]

Biomass reaction E. coli biomass objective function (iJO1366) - core - with 53.95 GAM estimate: 0.000223 10-Formyltetrahydrofolate [cytosol] + 2.6e-05 [2Fe-2S] iron-sulfur cluster [cytosol] + 0.000223 2-Octaprenyl-6-hydroxyphenol [cytosol] + 0.00026 [4Fe-4S] iron-sulfur cluster [cytosol] + 0.513689 L-Alanine [cytosol] + 0.000223 S-Adenosyl-L-methionine [cytosol] + 0.295792 L-Arginine [cytosol] + 0.241055 L-Asparagine [cytosol] + 0.241055 L-Aspartate [cytosol] + 54.1248 ATP [cytosol] + 0.000122 bis-molybdopterin guanine dinucleotide [cytosol] + 2e-06 Biotin [cytosol] + 0.005205 Calcium [cytosol] + 0.005205 Chloride [cytosol] + 0.000576 Coenzyme A [cytosol] + 2.5e-05 Co2+ [cytosol] + 0.133508 CTP [cytosol] + 0.000709 Cu2+ [cytosol] + 0.09158 L-Cysteine [cytosol] + 0.026166 dATP [cytosol] + 0.027017 dCTP [cytosol] + 0.027017 dGTP [cytosol] + 0.026166 dTTP [cytosol] + 0.000223 Flavin adenine dinucleotide oxidized [cytosol] + 0.006715 Fe2+ [cytosol] + 0.007808 Fe3+ [cytosol] + 0.26316 L-Glutamine [cytosol] + 0.26316 L-Glutamate [cytosol] + 0.612638 Glycine [cytosol] + 0.215096 GTP [cytosol] + 48.6015 H2O [cytosol] + 0.094738 L-Histidine [cytosol] + 0.290529 L-Isoleucine [cytosol] + 0.195193 potassium [cytosol] + 0.019456 KDO(2)-lipid IV(A) [extracellular space] + 0.450531 L-Leucine [cytosol] + 0.343161 L-Lysine [cytosol] + 0.153686 L-Methionine [cytosol] + 0.008675 magnesium [cytosol] + 0.000223 5,10-Methylenetetrahydrofolate [cytosol] + 0.000691 Mn2+ [cytosol] + 7e-06 Molybdate [cytosol] + 0.013894 two disacharide linked murein units, pentapeptide crosslinked tetrapeptide (A2pm->D-ala) (middle of chain) [periplasm] + 0.001831 Nicotinamide adenine dinucleotide [cytosol] + 0.000447 Nicotinamide adenine dinucleotide phosphate [cytosol] + 0.013013 Ammonium [cytosol] + 0.000323 nickel [cytosol] + 0.017868 phosphatidylethanolamine (dihexadecanoyl, n-C16:0) [cytosol] + 0.045946 phosphatidylethanolamine (dihexadecanoyl, n-C16:0) [periplasm] + 0.054154 phosphatidylethanolamine (dihexadec-9enoyl, n-C16:1) [cytosol] + 0.02106 phosphatidylethanolamine (dihexadec-9enoyl, n-C16:1) [periplasm] + 0.185265 L-Phenylalanine [cytosol] + 0.000223 Protoheme [cytosol] + 0.221055 L-Proline [cytosol] + 0.000223 Pyridoxal 5'-phosphate [cytosol] + 0.000223 Riboflavin [cytosol] + 0.215792 L-Serine [cytosol] + 0.000223 Siroheme [cytosol] + 0.004338 Sulfate [cytosol] + 0.000223 5,6,7,8-Tetrahydrofolate [cytosol] + 0.000223 Thiamine diphosphate [cytosol] + 0.253687 L-Threonine [cytosol] + 0.056843 L-Tryptophan [cytosol] + 0.137896 L-Tyrosine [cytosol] + 5.5e-05 Undecaprenyl diphosphate [cytosol] + 0.144104 UTP [cytosol] + 0.423162 L-Valine [cytosol] + 0.000341 Zinc [cytosol] => 53.95 ADP [cytosol] + 53.95 H+ [cytosol] + 53.9457 Phosphate [cytosol] + 0.773903 Diphosphate [cytosol]